Aminoacyl-tRNA biosynthesis - Methanosarcina mazei Tuc01
KEGG pathway mmaz00970
Organism: Methanosarcina mazei Tuc01 (Prokaryotes > Archaea > Methanobacteriota > Methanosarcina)
Genes are placed on KEGG's reference pathway by orthology. The organism may not use every step.
Only part of this genome's gene assignments is listed here.
Class: Genetic Information Processing > Translation

Reactions:
  L-Tyrosine => L-Tyrosyl-tRNA(Tyr). ATP + L-Tyrosine + tRNA(Tyr) <=> AMP + Diphosphate + L-Tyrosyl-tRNA(Tyr) (R02918, EC 6.1.1.1). Catalysed by tyrosyl-tRNA synthetase: MmTuc01_2044.
  L-Alanine => L-Alanyl-tRNA. ATP + L-Alanine + tRNA(Ala) <=> AMP + Diphosphate + L-Alanyl-tRNA (R03038, EC 6.1.1.7). Catalysed by alanyl-tRNA synthetase: MmTuc01_1538.
  L-Arginine => L-Arginyl-tRNA(Arg). ATP + L-Arginine + tRNA(Arg) <=> AMP + Diphosphate + L-Arginyl-tRNA(Arg) (R03646, EC 6.1.1.19). Catalysed by arginyl-tRNA synthetase: MmTuc01_1395.
  L-Aspartate => L-Aspartyl-tRNA(Asn). ATP + L-Aspartate + tRNA(Asn) <=> AMP + Diphosphate + L-Aspartyl-tRNA(Asn) (R03647, EC 6.1.1.23). Catalysed by nondiscriminating aspartyl-tRNA synthetase: MmTuc01_0083.
  L-Asparaginyl-tRNA(Asn) => L-Aspartyl-tRNA(Asn). L-Asparaginyl-tRNA(Asn) + L-Glutamate + Orthophosphate + ADP <=> L-Aspartyl-tRNA(Asn) + L-Glutamine + ATP + H2O (R04212, EC 6.3.5.6). Catalysed by aspartyl-tRNA(Asn)/glutamyl-tRNA(Gln) amidotransferase subunit A: MmTuc01_1268; aspartyl-tRNA(Asn)/glutamyl-tRNA(Gln) amidotransferase subunit B: MmTuc01_1269; aspartyl-tRNA(Asn)/glutamyl-tRNA(Gln) amidotransferase subunit C: MmTuc01_1267.
  L-Cysteine => L-Cysteinyl-tRNA(Cys). ATP + L-Cysteine + tRNA(Cys) <=> AMP + Diphosphate + L-Cysteinyl-tRNA(Cys) (R03650, EC 6.1.1.16). Catalysed by cysteinyl-tRNA synthetase: MmTuc01_1990.
  Glutaminyl-tRNA => L-Glutamyl-tRNA(Gln). Glutaminyl-tRNA + L-Glutamate + Orthophosphate + ADP <=> L-Glutamyl-tRNA(Gln) + L-Glutamine + ATP + H2O (R03905, EC 6.3.5.7). Catalysed by aspartyl-tRNA(Asn)/glutamyl-tRNA(Gln) amidotransferase subunit A: MmTuc01_1268; aspartyl-tRNA(Asn)/glutamyl-tRNA(Gln) amidotransferase subunit B: MmTuc01_1269; aspartyl-tRNA(Asn)/glutamyl-tRNA(Gln) amidotransferase subunit C: MmTuc01_1267; glutamyl-tRNA(Gln) amidotransferase subunit E: MmTuc01_0057; glutamyl-tRNA(Gln) amidotransferase subunit D: MmTuc01_2353.
  Glycine => Glycyl-tRNA(Gly). ATP + Glycine + tRNA(Gly) <=> AMP + Diphosphate + Glycyl-tRNA(Gly) (R03654, EC 6.1.1.14). Catalysed by glycyl-tRNA synthetase: MmTuc01_1444.
  L-Histidine => L-Histidyl-tRNA(His). ATP + L-Histidine + tRNA(His) <=> AMP + Diphosphate + L-Histidyl-tRNA(His) (R03655, EC 6.1.1.21). Catalysed by histidyl-tRNA synthetase: MmTuc01_2128.
  L-Isoleucine => L-Isoleucyl-tRNA(Ile). ATP + L-Isoleucine + tRNA(Ile) <=> AMP + Diphosphate + L-Isoleucyl-tRNA(Ile) (R03656, EC 6.1.1.5). Catalysed by isoleucyl-tRNA synthetase: MmTuc01_3059.
  L-Leucine => L-Leucyl-tRNA. ATP + L-Leucine + tRNA(Leu) <=> AMP + Diphosphate + L-Leucyl-tRNA (R03657, EC 6.1.1.4). Catalysed by leucyl-tRNA synthetase: MmTuc01_0285.
  L-Lysine => L-Lysyl-tRNA. ATP + L-Lysine + tRNA(Lys) <=> AMP + Diphosphate + L-Lysyl-tRNA (R03658, EC 6.1.1.6). Catalysed by lysyl-tRNA synthetase, class I: MmTuc01_1777; lysyl-tRNA synthetase, class II: MmTuc01_1996.
  L-Methionine => L-Methionyl-tRNA. ATP + L-Methionine + tRNA(Met) <=> AMP + Diphosphate + L-Methionyl-tRNA (R03659, EC 6.1.1.10). Catalysed by methionyl-tRNA synthetase: MmTuc01_0893.
  L-Phenylalanine => L-Phenylalanyl-tRNA(Phe). ATP + L-Phenylalanine + tRNA(Phe) <=> AMP + Diphosphate + L-Phenylalanyl-tRNA(Phe) (R03660, EC 6.1.1.20). Catalysed by phenylalanyl-tRNA synthetase alpha chain: MmTuc01_1518; phenylalanyl-tRNA synthetase beta chain: MmTuc01_2871.
  L-Proline => L-Prolyl-tRNA(Pro). ATP + L-Proline + tRNA(Pro) <=> AMP + Diphosphate + L-Prolyl-tRNA(Pro) (R03661, EC 6.1.1.15). Catalysed by prolyl-tRNA synthetase: MmTuc01_0729.
  L-Serine => L-Seryl-tRNA(Ser). ATP + L-Serine + tRNA(Ser) <=> AMP + Diphosphate + L-Seryl-tRNA(Ser) (R03662, EC 6.1.1.11). Catalysed by seryl-tRNA synthetase: MmTuc01_0891.
  L-Threonine => L-Threonyl-tRNA(Thr). ATP + L-Threonine + tRNA(Thr) <=> AMP + Diphosphate + L-Threonyl-tRNA(Thr) (R03663, EC 6.1.1.3). Catalysed by threonyl-tRNA synthetase: MmTuc01_3404.
  L-Tryptophan => L-Tryptophanyl-tRNA(Trp). ATP + L-Tryptophan + tRNA(Trp) <=> AMP + Diphosphate + L-Tryptophanyl-tRNA(Trp) (R03664, EC 6.1.1.2). Catalysed by tryptophanyl-tRNA synthetase: MmTuc01_1519.
  L-Valine => L-Valyl-tRNA(Val). ATP + L-Valine + tRNA(Val) <=> AMP + Diphosphate + L-Valyl-tRNA(Val) (R03665, EC 6.1.1.9). Catalysed by valyl-tRNA synthetase: MmTuc01_0322.
  L-Aspartate => L-Aspartyl-tRNA(Asp). tRNA(Asp) + L-Aspartate + ATP <=> L-Aspartyl-tRNA(Asp) + Diphosphate + AMP (R05577, EC 6.1.1.23). Catalysed by nondiscriminating aspartyl-tRNA synthetase: MmTuc01_0083.
  L-Glutamate => L-Glutamyl-tRNA(Glu). tRNA(Glu) + L-Glutamate + ATP <=> L-Glutamyl-tRNA(Glu) + Diphosphate + AMP (R05578, EC 6.1.1.17). Catalysed by glutamyl-tRNA synthetase: MmTuc01_1828.
  L-Serine => L-Seryl-tRNA(Sec). ATP + L-Serine + tRNA(Sec) <=> AMP + Diphosphate + L-Seryl-tRNA(Sec) (R08218, EC 6.1.1.11). Catalysed by seryl-tRNA synthetase: MmTuc01_0891.
  O-Phospho-L-serine => O-Phosphoseryl-tRNA(Cys). O-Phospho-L-serine + tRNA(Cys) + ATP <=> O-Phosphoseryl-tRNA(Cys) + Diphosphate + AMP (R08576, EC 6.1.1.27). Catalysed by O-phosphoseryl-tRNA synthetase: MmTuc01_1435.
  O-Phosphoseryl-tRNA(Cys) => L-Cysteinyl-tRNA(Cys). O-Phosphoseryl-tRNA(Cys) + Hydrogen sulfide <=> L-Cysteinyl-tRNA(Cys) + Orthophosphate (R08577, EC 2.5.1.73). Catalysed by Sep-tRNA:Cys-tRNA synthetase: MmTuc01_1956.

Other genes on the map:
  MmTuc01_t10: tRNA-Asn [K14220]
